A KEGG organism pathway
Organism: Staphylococcus aureus M1 (MRSA) (Prokaryotes > Bacteria > Bacilli > Staphylococcus)
The steps and any description are KEGG's general ones. This genome's genes are matched to them by orthology.

## Reaction sequence 1
1) Pyruvate => (S)-2-Acetolactate. (S)-2-Acetolactate + CO2 <=> 2 Pyruvate (R00226, EC 2.2.1.6). Catalysed by acetolactate synthase I/II/III large subunit: BN843_20870, BN843_22490; acetolactate synthase I/III small subunit: BN843_20880.
2) (S)-2-Acetolactate <=> 3-Hydroxy-3-methyl-2-oxobutanoic acid (R05071, EC 1.1.1.86). Catalysed by ketol-acid reductoisomerase: BN843_20890.
3) 3-Hydroxy-3-methyl-2-oxobutanoic acid => (R)-2,3-Dihydroxy-3-methylbutanoate. (R)-2,3-Dihydroxy-3-methylbutanoate + NADP+ <=> 3-Hydroxy-3-methyl-2-oxobutanoic acid + NADPH + H+ (R04440, EC 1.1.1.86). Catalysed by ketol-acid reductoisomerase: BN843_20890.
* Alternative to steps 2-3: (S)-2-Acetolactate => (R)-2,3-Dihydroxy-3-methylbutanoate. (R)-2,3-Dihydroxy-3-methylbutanoate + NADP+ <=> (S)-2-Acetolactate + NADPH + H+ (R04439, EC 1.1.1.86). Catalysed by ketol-acid reductoisomerase: BN843_20890.
4) (R)-2,3-Dihydroxy-3-methylbutanoate => 3-Methyl-2-oxobutanoic acid. (R)-2,3-Dihydroxy-3-methylbutanoate <=> 3-Methyl-2-oxobutanoic acid + H2O (R04441, EC 4.2.1.9). Catalysed by dihydroxy-acid dehydratase: BN843_20860.
5) 3-Methyl-2-oxobutanoic acid <=> L-Valine. L-Valine + 2-Oxoglutarate <=> 3-Methyl-2-oxobutanoic acid + L-Glutamate (R01214, EC 2.6.1.42). Catalysed by branched-chain amino acid aminotransferase: BN843_5470.
6) New starting compound: 2-Oxobutanoate => (S)-2-Aceto-2-hydroxybutanoate. Pyruvate + 2-Oxobutanoate <=> (S)-2-Aceto-2-hydroxybutanoate + CO2 (R08648, EC 2.2.1.6). Catalysed by acetolactate synthase I/II/III large subunit: BN843_20870, BN843_22490; acetolactate synthase I/III small subunit: BN843_20880.
7) (S)-2-Aceto-2-hydroxybutanoate <=> (R)-3-Hydroxy-3-methyl-2-oxopentanoate (R05069, EC 1.1.1.86). Catalysed by ketol-acid reductoisomerase: BN843_20890.
8) (R)-3-Hydroxy-3-methyl-2-oxopentanoate => (R)-2,3-Dihydroxy-3-methylpentanoate. (R)-2,3-Dihydroxy-3-methylpentanoate + NADP+ <=> (R)-3-Hydroxy-3-methyl-2-oxopentanoate + NADPH + H+ (R05068, EC 1.1.1.86). Catalysed by ketol-acid reductoisomerase: BN843_20890.
9) (R)-2,3-Dihydroxy-3-methylpentanoate => (S)-3-Methyl-2-oxopentanoic acid. (R)-2,3-Dihydroxy-3-methylpentanoate <=> (S)-3-Methyl-2-oxopentanoic acid + H2O (R05070, EC 4.2.1.9). Catalysed by dihydroxy-acid dehydratase: BN843_20860.
10) (S)-3-Methyl-2-oxopentanoic acid <=> L-Isoleucine. L-Isoleucine + 2-Oxoglutarate <=> (S)-3-Methyl-2-oxopentanoic acid + L-Glutamate (R02199, EC 2.6.1.42). Catalysed by branched-chain amino acid aminotransferase: BN843_5470.

## Reaction sequence 2 (genes listed for only part of it)
1) L-Aspartate => 4-Phospho-L-aspartate. ATP + L-Aspartate <=> ADP + 4-Phospho-L-aspartate (R00480, EC 2.7.2.4). Catalysed by aspartate kinase: BN843_12430, BN843_13070.
2) 4-Phospho-L-aspartate => L-Aspartate 4-semialdehyde. L-Aspartate 4-semialdehyde + Orthophosphate + NADP+ <=> 4-Phospho-L-aspartate + NADPH + H+ (R02291, EC 1.2.1.11). Catalysed by aspartate-semialdehyde dehydrogenase: BN843_13080.
3) L-Aspartate 4-semialdehyde => L-Homoserine. L-Homoserine + NAD+ <=> L-Aspartate 4-semialdehyde + NADH + H+ (R01773, EC 1.1.1.3). Catalysed by homoserine dehydrogenase: BN843_12440. Alternatively: L-Homoserine + NADP+ <=> L-Aspartate 4-semialdehyde + NADPH + H+ (R01775, EC 1.1.1.3). Catalysed by homoserine dehydrogenase: BN843_12440.
4) L-Homoserine => O-Succinyl-L-homoserine. Succinyl-CoA + L-Homoserine <=> CoA + O-Succinyl-L-homoserine (R01777, EC 2.3.1.46). Catalysed by homoserine O-acetyltransferase/O-succinyltransferase: BN843_100.
5) O-Succinyl-L-homoserine => L-Cystathionine. O-Succinyl-L-homoserine + L-Cysteine <=> L-Cystathionine + Succinate (R03260, EC 2.5.1.48). Catalysed by cystathionine gamma-synthase: BN843_3650.
6) From the product of step 3: L-Homoserine => O-Phospho-L-homoserine. ATP + L-Homoserine <=> ADP + O-Phospho-L-homoserine (R01771, EC 2.7.1.39). Catalysed by homoserine kinase: BN843_12460.
7) O-Phospho-L-homoserine => L-Cystathionine. Reaction R13363. No gene is listed for this step.
8) L-Cystathionine => L-Homocysteine. L-Cystathionine + H2O <=> L-Homocysteine + Ammonia + Pyruvate (R01286, EC 4.4.1.13). Catalysed by cysteine-S-conjugate beta-lyase: BN843_3640.
9) L-Homocysteine => L-Methionine. 5-Methyltetrahydrofolate + L-Homocysteine <=> Tetrahydrofolate + L-Methionine (R00946, EC 2.1.1.13). Catalysed by methionine synthase / methylenetetrahydrofolate reductase (NADH): BN843_3630. Alternatively: 5-Methyltetrahydropteroyltri-L-glutamate + L-Homocysteine <=> Tetrahydropteroyltri-L-glutamate + L-Methionine (R04405, EC 2.1.1.14). Catalysed by 5-methyltetrahydropteroyltriglutamate--homocysteine methyltransferase: BN843_3620.

## Reaction sequence 3
1) Phosphoenolpyruvate + D-Erythrose 4-phosphate => 2-Dehydro-3-deoxy-D-arabino-heptonate 7-phosphate. Phosphoenolpyruvate + D-Erythrose 4-phosphate + H2O <=> 2-Dehydro-3-deoxy-D-arabino-heptonate 7-phosphate + Orthophosphate (R01826, EC 2.5.1.54). Catalysed by 3-deoxy-7-phosphoheptulonate synthase / chorismate mutase: BN843_17400.
2) 2-Dehydro-3-deoxy-D-arabino-heptonate 7-phosphate => 3-Dehydroquinate. 2-Dehydro-3-deoxy-D-arabino-heptonate 7-phosphate <=> 3-Dehydroquinate + Orthophosphate (R03083, EC 4.2.3.4). Catalysed by 3-dehydroquinate synthase: BN843_14010.
3) 3-Dehydroquinate => 3-Dehydroshikimate. 3-Dehydroquinate <=> 3-Dehydroshikimate + H2O (R03084, EC 4.2.1.10). Catalysed by 3-dehydroquinate dehydratase I: BN843_8040.
4) 3-Dehydroshikimate => Shikimate. Shikimate + NADP+ <=> 3-Dehydroshikimate + NADPH + H+ (R02413, EC 1.1.1.25). Catalysed by shikimate dehydrogenase: BN843_15990.
5) Shikimate => Shikimate 3-phosphate. ATP + Shikimate <=> ADP + Shikimate 3-phosphate (R02412, EC 2.7.1.71). Catalysed by shikimate kinase: BN843_15430.
6) Shikimate 3-phosphate => 5-O-(1-Carboxyvinyl)-3-phosphoshikimate. Phosphoenolpyruvate + Shikimate 3-phosphate <=> Orthophosphate + 5-O-(1-Carboxyvinyl)-3-phosphoshikimate (R03460, EC 2.5.1.19). Catalysed by 3-phosphoshikimate 1-carboxyvinyltransferase: BN843_14000.
7) 5-O-(1-Carboxyvinyl)-3-phosphoshikimate => Chorismate. 5-O-(1-Carboxyvinyl)-3-phosphoshikimate <=> Chorismate + Orthophosphate (R01714, EC 4.2.3.5). Catalysed by chorismate synthase: BN843_14020.

## Reaction sequence 4
1) Glycerone phosphate <=> D-Glyceraldehyde 3-phosphate. D-Glyceraldehyde 3-phosphate <=> Glycerone phosphate (R01015, EC 5.3.1.1). Catalysed by triosephosphate isomerase (TIM): BN843_7750.
2) D-Glyceraldehyde 3-phosphate <=> 3-Phospho-D-glyceroyl phosphate. D-Glyceraldehyde 3-phosphate + Orthophosphate + NAD+ <=> 3-Phospho-D-glyceroyl phosphate + NADH + H+ (R01061, EC 1.2.1.12, 1.2.1.59). Catalysed by glyceraldehyde 3-phosphate dehydrogenase (phosphorylating): BN843_7730; glyceraldehyde-3-phosphate dehydrogenase (NAD(P)+) (phosphorylating): BN843_16870. Alternatively: D-Glyceraldehyde 3-phosphate + Orthophosphate + NADP+ <=> 3-Phospho-D-glyceroyl phosphate + NADPH + H+ (R01063, EC 1.2.1.59). Catalysed by glyceraldehyde-3-phosphate dehydrogenase (NAD(P)+) (phosphorylating): BN843_16870.
3) 3-Phospho-D-glyceroyl phosphate <=> 3-Phospho-D-glycerate. ATP + 3-Phospho-D-glycerate <=> ADP + 3-Phospho-D-glyceroyl phosphate (R01512, EC 2.7.2.3). Catalysed by phosphoglycerate kinase: BN843_7740.
4) 3-Phospho-D-glycerate <=> 2-Phospho-D-glycerate. 2-Phospho-D-glycerate <=> 3-Phospho-D-glycerate (R01518, EC 5.4.2.11, 5.4.2.12). Catalysed by 2,3-bisphosphoglycerate-dependent phosphoglycerate mutase: BN843_24570, BN843_3820; 2,3-bisphosphoglycerate-independent phosphoglycerate mutase: BN843_7760.
5) 2-Phospho-D-glycerate <=> Phosphoenolpyruvate. 2-Phospho-D-glycerate <=> Phosphoenolpyruvate + H2O (R00658, EC 4.2.1.11). Catalysed by enolase 1/2/3: BN843_7770.
6) Phosphoenolpyruvate => Pyruvate. ATP + Pyruvate <=> ADP + Phosphoenolpyruvate (R00200, EC 2.7.1.40). Catalysed by pyruvate kinase: BN843_17010.

## Reaction sequence 5
1) Chorismate => Anthranilate. Chorismate + Ammonia <=> Anthranilate + Pyruvate + H2O (R00985, EC 4.1.3.27). Catalysed by anthranilate synthase component I: BN843_12810; anthranilate synthase component II: BN843_12820. Alternatively: Chorismate + L-Glutamine <=> Anthranilate + Pyruvate + L-Glutamate (R00986, EC 4.1.3.27). Catalysed by anthranilate synthase component I: BN843_12810; anthranilate synthase component II: BN843_12820.
2) Anthranilate => N-(5-Phospho-D-ribosyl)anthranilate. N-(5-Phospho-D-ribosyl)anthranilate + Diphosphate <=> Anthranilate + 5-Phospho-alpha-D-ribose 1-diphosphate (R01073, EC 2.4.2.18). Catalysed by anthranilate phosphoribosyltransferase: BN843_12830.
3) N-(5-Phospho-D-ribosyl)anthranilate <=> 1-(2-Carboxyphenylamino)-1-deoxy-D-ribulose 5-phosphate (R03509, EC 5.3.1.24). Catalysed by phosphoribosylanthranilate isomerase: BN843_12850.
4) 1-(2-Carboxyphenylamino)-1-deoxy-D-ribulose 5-phosphate => Indoleglycerol phosphate. 1-(2-Carboxyphenylamino)-1-deoxy-D-ribulose 5-phosphate <=> Indoleglycerol phosphate + CO2 + H2O (R03508, EC 4.1.1.48). Catalysed by indole-3-glycerol phosphate synthase: BN843_12840.
5) Indoleglycerol phosphate => L-Tryptophan. L-Serine + Indoleglycerol phosphate <=> L-Tryptophan + D-Glyceraldehyde 3-phosphate + H2O (R02722, EC 4.2.1.20). Catalysed by tryptophan synthase alpha chain: BN843_12870; tryptophan synthase beta chain: BN843_12860.

## Reaction sequence 6
1) D-Ribulose 5-phosphate + Formaldehyde <=> D-arabino-Hex-3-ulose 6-phosphate (R05338, EC 4.1.2.43). Catalysed by 3-hexulose-6-phosphate synthase: BN843_5640.
2) D-arabino-Hex-3-ulose 6-phosphate <=> D-Fructose 6-phosphate (R05339, EC 5.3.1.27). Catalysed by 6-phospho-3-hexuloisomerase: BN843_5650.
3) D-Fructose 6-phosphate <=> D-Fructose 1,6-bisphosphate. ATP + D-Fructose 6-phosphate <=> ADP + D-Fructose 1,6-bisphosphate (R00756, EC 2.7.1.11). Catalysed by 6-phosphofructokinase 1: BN843_17020.
4) D-Fructose 1,6-bisphosphate <=> D-Glyceraldehyde 3-phosphate. D-Fructose 1,6-bisphosphate <=> Glycerone phosphate + D-Glyceraldehyde 3-phosphate (R01068, EC 4.1.2.13). Catalysed by fructose-bisphosphate aldolase, class I: BN843_26420; fructose-bisphosphate aldolase, class II: BN843_21620.

## Reaction sequence 7 (genes listed for only part of it)
1) D-Fructose 6-phosphate + D-Glyceraldehyde 3-phosphate <=> D-Erythrose 4-phosphate + D-Xylulose 5-phosphate (R01067, EC 2.2.1.1). Catalysed by transketolase: BN843_12580.
2) D-Erythrose 4-phosphate + D-Fructose 6-phosphate <=> Sedoheptulose 7-phosphate + D-Glyceraldehyde 3-phosphate. Sedoheptulose 7-phosphate + D-Glyceraldehyde 3-phosphate <=> D-Erythrose 4-phosphate + D-Fructose 6-phosphate (R08575, EC 2.2.1.2). Catalysed by transaldolase: BN843_17830.
3) Sedoheptulose 7-phosphate + D-Glyceraldehyde 3-phosphate <=> D-Ribose 5-phosphate + D-Xylulose 5-phosphate (R01641, EC 2.2.1.1). Catalysed by transketolase: BN843_12580.
4) D-Xylulose 5-phosphate <=> D-Ribulose 5-phosphate. D-Ribulose 5-phosphate <=> D-Xylulose 5-phosphate (R01529, EC 5.1.3.1). Catalysed by ribulose-phosphate 3-epimerase: BN843_11300.
5) D-Ribulose 5-phosphate <=> D-Ribose 5-phosphate. Reaction R01056. No gene is listed for this step.

## Reaction sequence 8
1) Oxaloacetate + Acetyl-CoA => Citrate. Citrate + CoA <=> Acetyl-CoA + H2O + Oxaloacetate (R00351, EC 2.3.3.5). Catalysed by 2-methylcitrate synthase: BN843_16950.
2) Citrate => Isocitrate. Citrate <=> cis-Aconitate + H2O (R01325, EC 4.2.1.3). Catalysed by aconitate hydratase A / 2-methylisocitrate dehydratase: BN843_12650. Then: Isocitrate <=> cis-Aconitate + H2O (R01900, EC 4.2.1.3). Catalysed by aconitate hydratase A / 2-methylisocitrate dehydratase: BN843_12650. Alternatively: Citrate <=> Isocitrate (R01324, EC 4.2.1.3). Catalysed by aconitate hydratase A / 2-methylisocitrate dehydratase: BN843_12650.
3) Isocitrate => 2-Oxoglutarate. Isocitrate + NADP+ <=> Oxalosuccinate + NADPH + H+ (R01899, EC 1.1.1.42). Catalysed by isocitrate dehydrogenase: BN843_16940. Then: Oxalosuccinate <=> 2-Oxoglutarate + CO2 (R00268, EC 1.1.1.42). Catalysed by isocitrate dehydrogenase: BN843_16940. Alternatively: Isocitrate + NADP+ <=> 2-Oxoglutarate + CO2 + NADPH + H+ (R00267, EC 1.1.1.42). Catalysed by isocitrate dehydrogenase: BN843_16940.

## Reaction sequence 9
1) Carbamoyl phosphate + L-Ornithine => L-Citrulline. Carbamoyl phosphate + L-Ornithine <=> Orthophosphate + L-Citrulline (R01398, EC 2.1.3.3). Catalysed by ornithine carbamoyltransferase: BN843_10730, BN843_26720, BN843_440.
2) L-Citrulline + L-Aspartate => N-(L-Arginino)succinate. ATP + L-Citrulline + L-Aspartate <=> AMP + Diphosphate + N-(L-Arginino)succinate (R01954, EC 6.3.4.5). Catalysed by argininosuccinate synthase: BN843_8660.
3) N-(L-Arginino)succinate => L-Arginine + Fumarate. N-(L-Arginino)succinate <=> Fumarate + L-Arginine (R01086, EC 4.3.2.1). Catalysed by argininosuccinate lyase: BN843_8650.

## Reaction sequence 10
1) L-Serine => O-Acetyl-L-serine. L-Serine + Acetyl-CoA <=> O-Acetyl-L-serine + CoA (R00586, EC 2.3.1.30). Catalysed by serine O-acetyltransferase: BN843_5220.
2) O-Acetyl-L-serine + Hydrogen sulfide => L-Cysteine. O-Acetyl-L-serine + Hydrogen sulfide <=> L-Cysteine + Acetate (R00897, EC 2.5.1.47). Catalysed by cysteine synthase: BN843_4970.

## Reaction sequence 11 (genes listed for only part of it)
1) L-Aspartate => 4-Phospho-L-aspartate. Reaction R00480 (BN843_12430, BN843_13070), as in step 1 of reaction sequence 2.
2) 4-Phospho-L-aspartate => L-Aspartate 4-semialdehyde. Reaction R02291 (BN843_13080), as in step 2 of reaction sequence 2.
3) L-Aspartate 4-semialdehyde => (2S,4S)-4-Hydroxy-2,3,4,5-tetrahydrodipicolinate. L-Aspartate 4-semialdehyde + Pyruvate <=> (2S,4S)-4-Hydroxy-2,3,4,5-tetrahydrodipicolinate + H2O (R10147, EC 4.3.3.7). Catalysed by 4-hydroxy-tetrahydrodipicolinate synthase: BN843_13090.
4) (2S,4S)-4-Hydroxy-2,3,4,5-tetrahydrodipicolinate => 2,3,4,5-Tetrahydrodipicolinate. 2,3,4,5-Tetrahydrodipicolinate + NAD+ + H2O <=> (2S,4S)-4-Hydroxy-2,3,4,5-tetrahydrodipicolinate + NADH + H+ (R04198, EC 1.17.1.8). Catalysed by 4-hydroxy-tetrahydrodipicolinate reductase: BN843_13100. Alternatively: 2,3,4,5-Tetrahydrodipicolinate + NADP+ + H2O <=> (2S,4S)-4-Hydroxy-2,3,4,5-tetrahydrodipicolinate + NADPH + H+ (R04199, EC 1.17.1.8). Catalysed by 4-hydroxy-tetrahydrodipicolinate reductase: BN843_13100.
5) 2,3,4,5-Tetrahydrodipicolinate => N-Acetyl-L-2-amino-6-oxopimelate. 2,3,4,5-Tetrahydrodipicolinate + Acetyl-CoA + H2O <=> N-Acetyl-L-2-amino-6-oxopimelate + CoA (R04364, EC 2.3.1.89). Catalysed by tetrahydrodipicolinate N-acetyltransferase: BN843_13110.
6) N-Acetyl-L-2-amino-6-oxopimelate => N6-Acetyl-LL-2,6-diaminoheptanedioate. N6-Acetyl-LL-2,6-diaminoheptanedioate + 2-Oxoglutarate <=> N-Acetyl-L-2-amino-6-oxopimelate + L-Glutamate (R04467, EC 2.6.1.-). Catalysed by aminotransferase: BN843_9560.
7) N6-Acetyl-LL-2,6-diaminoheptanedioate => LL-2,6-Diaminoheptanedioate. Reaction R02733. No gene is listed for this step.
8) LL-2,6-Diaminoheptanedioate => meso-2,6-Diaminoheptanedioate. Reaction R02735. No gene is listed for this step.
9) meso-2,6-Diaminoheptanedioate => L-Lysine. meso-2,6-Diaminoheptanedioate <=> L-Lysine + CO2 (R00451, EC 4.1.1.20). Catalysed by diaminopimelate decarboxylase: BN843_13140.

## Reaction sequence 12 (genes listed for only part of it)
1) 5-Phospho-alpha-D-ribose 1-diphosphate => 1-(5-Phospho-D-ribosyl)-ATP. 1-(5-Phospho-D-ribosyl)-ATP + Diphosphate <=> ATP + 5-Phospho-alpha-D-ribose 1-diphosphate (R01071, EC 2.4.2.17). Catalysed by ATP phosphoribosyltransferase: BN843_27170.
2) 1-(5-Phospho-D-ribosyl)-ATP => Phosphoribosyl-AMP. 1-(5-Phospho-D-ribosyl)-ATP + H2O <=> Phosphoribosyl-AMP + Diphosphate (R04035, EC 3.6.1.31). Catalysed by phosphoribosyl-AMP cyclohydrolase / phosphoribosyl-ATP pyrophosphohydrolase: BN843_27100.
3) Phosphoribosyl-AMP => 5-(5-Phospho-D-ribosylaminoformimino)-1-(5-phosphoribosyl)-imidazole-4-carboxamide. Phosphoribosyl-AMP + H2O <=> 5-(5-Phospho-D-ribosylaminoformimino)-1-(5-phosphoribosyl)-imidazole-4-carboxamide (R04037, EC 3.5.4.19). Catalysed by phosphoribosyl-AMP cyclohydrolase / phosphoribosyl-ATP pyrophosphohydrolase: BN843_27100.
4) 5-(5-Phospho-D-ribosylaminoformimino)-1-(5-phosphoribosyl)-imidazole-4-carboxamide <=> N-(5'-Phospho-D-1'-ribulosylformimino)-5-amino-1-(5''-phospho-D-ribosyl)-4-imidazolecarboxamide (R04640, EC 5.3.1.16). Catalysed by phosphoribosylformimino-5-aminoimidazole carboxamide ribotide isomerase: BN843_27120.
5) N-(5'-Phospho-D-1'-ribulosylformimino)-5-amino-1-(5''-phospho-D-ribosyl)-4-imidazolecarboxamide => D-erythro-1-(Imidazol-4-yl)glycerol 3-phosphate. N-(5'-Phospho-D-1'-ribulosylformimino)-5-amino-1-(5''-phospho-D-ribosyl)-4-imidazolecarboxamide + L-Glutamine <=> D-erythro-1-(Imidazol-4-yl)glycerol 3-phosphate + 1-(5'-Phosphoribosyl)-5-amino-4-imidazolecarboxamide + L-Glutamate (R04558, EC 4.3.2.10). Catalysed by imidazole glycerol-phosphate synthase subunit HisF: BN843_27110; imidazole glycerol-phosphate synthase subunit HisH: BN843_27130.
6) D-erythro-1-(Imidazol-4-yl)glycerol 3-phosphate => 3-(Imidazol-4-yl)-2-oxopropyl phosphate. D-erythro-1-(Imidazol-4-yl)glycerol 3-phosphate <=> 3-(Imidazol-4-yl)-2-oxopropyl phosphate + H2O (R03457, EC 4.2.1.19). Catalysed by imidazoleglycerol-phosphate dehydratase: BN843_27140.
7) 3-(Imidazol-4-yl)-2-oxopropyl phosphate => L-Histidinol phosphate. L-Histidinol phosphate + 2-Oxoglutarate <=> 3-(Imidazol-4-yl)-2-oxopropyl phosphate + L-Glutamate (R03243, EC 2.6.1.9). Catalysed by histidinol-phosphate aminotransferase: BN843_27150, BN843_7240.
8) L-Histidinol phosphate => L-Histidinol. Reaction R03013. No gene is listed for this step.
9) L-Histidinol => L-Histidinal. L-Histidinol + NAD+ <=> L-Histidinal + NADH + H+ (R03012, EC 1.1.1.23). Catalysed by histidinol dehydrogenase: BN843_27160.
10) L-Histidinal => L-Histidine. L-Histidinal + H2O + NAD+ <=> L-Histidine + NADH + H+ (R01163, EC 1.1.1.23). Catalysed by histidinol dehydrogenase: BN843_27160.

## Reaction sequence 13 (genes listed for only part of it)
1) L-Methionine => S-Adenosyl-L-methionine. Orthophosphate + Diphosphate + S-Adenosyl-L-methionine <=> ATP + L-Methionine + H2O (R00177, EC 2.5.1.6). Catalysed by S-adenosylmethionine synthetase: BN843_17920.
2) S-Adenosyl-L-methionine => S-Adenosyl-L-homocysteine. Reaction R10404. No gene is listed for this step.
3) S-Adenosyl-L-homocysteine => S-Ribosyl-L-homocysteine. S-Adenosyl-L-homocysteine + H2O <=> S-Ribosyl-L-homocysteine + Adenine (R00194, EC 3.2.2.9). Catalysed by adenosylhomocysteine nucleosidase: BN843_16020.
4) S-Ribosyl-L-homocysteine => L-Homocysteine. S-Ribosyl-L-homocysteine <=> (S)-4,5-Dihydroxypentane-2,3-dione + L-Homocysteine (R01291, EC 4.4.1.21). Catalysed by S-ribosylhomocysteine lyase: BN843_21710.
5) L-Homocysteine => L-Cystathionine. O-Acetyl-L-serine + L-Homocysteine <=> L-Cystathionine + Acetate (R10305, EC 2.5.1.134). Catalysed by cystathionine beta-synthase (O-acetyl-L-serine): BN843_4420.
6) L-Cystathionine => L-Cysteine. L-Cystathionine + H2O <=> L-Cysteine + Ammonia + 2-Oxobutanoate (R01001, EC 4.4.1.1). Catalysed by cystathionine gamma-lyase / homocysteine desulfhydrase: BN843_4430.

## Reaction sequence 14 (genes listed for only part of it)
1) L-Glutamate => N-Acetyl-L-glutamate. Acetyl-CoA + L-Glutamate <=> CoA + N-Acetyl-L-glutamate (R00259, EC 2.3.1.1). Catalysed by glutamate N-acetyltransferase / amino-acid N-acetyltransferase: BN843_1880.
2) N-Acetyl-L-glutamate => N-Acetyl-L-glutamate 5-phosphate. ATP + N-Acetyl-L-glutamate <=> ADP + N-Acetyl-L-glutamate 5-phosphate (R02649, EC 2.7.2.8). Catalysed by acetylglutamate kinase: BN843_1870.
3) N-Acetyl-L-glutamate 5-phosphate => N-Acetyl-L-glutamate 5-semialdehyde. N-Acetyl-L-glutamate 5-semialdehyde + Orthophosphate + NADP+ <=> N-Acetyl-L-glutamate 5-phosphate + NADPH + H+ (R03443, EC 1.2.1.38). Catalysed by N-acetyl-gamma-glutamyl-phosphate reductase: BN843_1890.
4) N-Acetyl-L-glutamate 5-semialdehyde => N-Acetylornithine. Reaction R02283. No gene is listed for this step.
5) N-Acetylornithine => L-Ornithine. N-Acetylornithine + L-Glutamate <=> L-Ornithine + N-Acetyl-L-glutamate (R02282, EC 2.3.1.35). Catalysed by glutamate N-acetyltransferase / amino-acid N-acetyltransferase: BN843_1880.

## Reaction sequence 15
1) Chorismate <=> Prephenate (R01715, EC 5.4.99.5). Catalysed by chorismate mutase: BN843_16440; 3-deoxy-7-phosphoheptulonate synthase / chorismate mutase: BN843_17400.
2) Prephenate => Phenylpyruvate. Prephenate <=> Phenylpyruvate + H2O + CO2 (R01373, EC 4.2.1.51). Catalysed by prephenate dehydratase: BN843_19550.
3) Phenylpyruvate => L-Phenylalanine. L-Phenylalanine + 2-Oxoglutarate <=> Phenylpyruvate + L-Glutamate (R00694, EC 2.6.1.9). Catalysed by histidinol-phosphate aminotransferase: BN843_27150, BN843_7240.

## Reaction sequence 16
1) Chorismate => Prephenate. Reaction R01715 (BN843_16440, BN843_17400), as in step 1 of reaction sequence 15.
2) Prephenate => 3-(4-Hydroxyphenyl)pyruvate. Prephenate + NAD+ <=> 3-(4-Hydroxyphenyl)pyruvate + CO2 + NADH + H+ (R01728, EC 1.3.1.12). Catalysed by prephenate dehydrogenase: BN843_12790.
3) 3-(4-Hydroxyphenyl)pyruvate => L-Tyrosine. L-Tyrosine + 2-Oxoglutarate <=> 3-(4-Hydroxyphenyl)pyruvate + L-Glutamate (R00734, EC 2.6.1.9). Catalysed by histidinol-phosphate aminotransferase: BN843_27150, BN843_7240.

## Reaction sequence 17 (genes listed for only part of it)
1) Pyruvate => (R)-2-Methylmalate. Reaction R07399. No gene is listed for this step.
2) (R)-2-Methylmalate => 2-Methylmaleate. (R)-2-Methylmalate <=> 2-Methylmaleate + H2O (R03896, EC 4.2.1.35). Catalysed by 3-isopropylmalate/(R)-2-methylmalate dehydratase large subunit: BN843_20920; 3-isopropylmalate/(R)-2-methylmalate dehydratase small subunit: BN843_20930.
3) 2-Methylmaleate => D-erythro-3-Methylmalate. 2-Methylmaleate + H2O <=> D-erythro-3-Methylmalate (R03898, EC 4.2.1.35). Catalysed by 3-isopropylmalate/(R)-2-methylmalate dehydratase large subunit: BN843_20920; 3-isopropylmalate/(R)-2-methylmalate dehydratase small subunit: BN843_20930.
4) D-erythro-3-Methylmalate => 2-Oxobutanoate. 2-Oxobutanoate + CO2 + NADH + H+ <=> D-erythro-3-Methylmalate + NAD+ (R00994, EC 1.1.1.85). Catalysed by 3-isopropylmalate dehydrogenase: BN843_20910.

## Further reactions
* N-Succinyl-LL-2,6-diaminoheptanedioate => LL-2,6-Diaminoheptanedioate. N-Succinyl-LL-2,6-diaminoheptanedioate + H2O <=> Succinate + LL-2,6-Diaminoheptanedioate (R02734, EC 3.5.1.18). Catalysed by succinyl-diaminopimelate desuccinylase: BN843_17540, BN843_20550.
* L-Threonine => 2-Oxobutanoate. L-Threonine <=> 2-Oxobutanoate + Ammonia (R00996, EC 4.3.1.19). Catalysed by threonine dehydratase: BN843_13720, BN843_20940.
* L-Arginine => L-Ornithine + Urea. L-Arginine + H2O <=> L-Ornithine + Urea (R00551, EC 3.5.3.1). Catalysed by arginase: BN843_21980.
* O-Phospho-L-homoserine => L-Threonine. O-Phospho-L-homoserine + H2O <=> L-Threonine + Orthophosphate (R01466, EC 4.2.3.1). Catalysed by threonine synthase: BN843_12450.
* (S)-1-Pyrroline-5-carboxylate => L-Proline. L-Proline + NADP+ <=> (S)-1-Pyrroline-5-carboxylate + NADPH + H+ (R01251, EC 1.5.1.2). Catalysed by pyrroline-5-carboxylate reductase: BN843_15080.
* 3-Phospho-D-glycerate <=> 3-Phosphonooxypyruvate. 3-Phospho-D-glycerate + NAD+ <=> 3-Phosphonooxypyruvate + NADH + H+ (R01513, EC 1.1.1.95). Catalysed by D-3-phosphoglycerate dehydrogenase / 2-oxoglutarate reductase: BN843_17270.
* L-Arogenate => L-Phenylalanine. L-Arogenate <=> L-Phenylalanine + H2O + CO2 (R00691, EC 4.2.1.51). Catalysed by prephenate dehydratase: BN843_19550.
* D-Ribose 5-phosphate => 5-Phospho-alpha-D-ribose 1-diphosphate. ATP + D-Ribose 5-phosphate <=> AMP + 5-Phospho-alpha-D-ribose 1-diphosphate (R01049, EC 2.7.6.1). Catalysed by ribose-phosphate pyrophosphokinase: BN843_4840.
* Pyruvate => Oxaloacetate. ATP + Pyruvate + HCO3- <=> ADP + Orthophosphate + Oxaloacetate (R00344, EC 6.4.1.1). Catalysed by pyruvate carboxylase: BN843_10190.
* 3-Methyl-2-oxobutanoic acid => alpha-Isopropylmalate. alpha-Isopropylmalate + CoA <=> Acetyl-CoA + 3-Methyl-2-oxobutanoic acid + H2O (R01213, EC 2.3.3.13). Catalysed by 2-isopropylmalate synthase: BN843_20900, BN843_8810.
* alpha-Isopropylmalate => (2R,3S)-3-Isopropylmalate. (2R,3S)-3-Isopropylmalate <=> alpha-Isopropylmalate (R10170, EC 4.2.1.33). Catalysed by 3-isopropylmalate/(R)-2-methylmalate dehydratase large subunit: BN843_20920; 3-isopropylmalate/(R)-2-methylmalate dehydratase small subunit: BN843_20930.
* (2R,3S)-3-Isopropylmalate => 4-Methyl-2-oxopentanoate. (2R,3S)-3-Isopropylmalate + NAD+ <=> 4-Methyl-2-oxopentanoate + CO2 + NADH + H+ (R10052, EC 1.1.1.85). Catalysed by 3-isopropylmalate dehydrogenase: BN843_20910.
* L-Glutamate => L-Glutamine. ATP + L-Glutamate + Ammonia <=> ADP + Orthophosphate + L-Glutamine (R00253, EC 6.3.1.2). Catalysed by glutamine synthetase: BN843_12170.
* L-Glutamine => L-Glutamate. 2 L-Glutamate + NADP+ <=> L-Glutamine + 2-Oxoglutarate + NADPH + H+ (R00114, EC 1.4.1.13). Catalysed by glutamate synthase (NADPH) large chain: BN843_4540; glutamate synthase (NADPH) small chain: BN843_4550.
* L-Threonine <=> Glycine. L-Threonine <=> Glycine + Acetaldehyde (R00751, EC 4.1.2.48). Catalysed by threonine aldolase: BN843_12320.
* Glycine <=> L-Serine. 5,10-Methylenetetrahydrofolate + Glycine + H2O <=> Tetrahydrofolate + L-Serine (R00945, EC 2.1.2.1). Catalysed by glycine hydroxymethyltransferase: BN843_21500.
* L-Serine => Pyruvate. L-Serine <=> Pyruvate + Ammonia (R00220, EC 4.3.1.17, 4.3.1.19). Catalysed by L-serine dehydratase: BN843_25660, BN843_25670; threonine dehydratase: BN843_13720, BN843_20940.
* (S)-1-Pyrroline-5-carboxylate => L-Proline. L-Proline + NAD+ <=> (S)-1-Pyrroline-5-carboxylate + NADH + H+ (R01248, EC 1.5.1.2). Catalysed by pyrroline-5-carboxylate reductase: BN843_15080.
* O-Phospho-L-serine => L-Cysteine. O-Phospho-L-serine + Hydrogen sulfide <=> L-Cysteine + Orthophosphate (R07274, EC 2.5.1.47). Catalysed by cysteine synthase: BN843_4970.
* L-Histidinol => L-Histidine. L-Histidinol + 2 NAD+ + H2O <=> L-Histidine + 2 NADH + 2 H+ (R01158, EC 1.1.1.23). Catalysed by histidinol dehydrogenase: BN843_27160.
* L-Leucine <=> 4-Methyl-2-oxopentanoate. L-Leucine + 2-Oxoglutarate <=> 4-Methyl-2-oxopentanoate + L-Glutamate (R01090, EC 2.6.1.42). Catalysed by branched-chain amino acid aminotransferase: BN843_5470.

Name of this pathway: Biosynthesis of amino acids - Staphylococcus aureus M1 (MRSA)
KEGG pathway saum01230
Class: Pathway map

This map presents a modular architecture of the biosynthesis pathways of twenty amino acids, which may be viewed as consisting of the core part and its extensions. The core part is the KEGG module for conversion of three-carbon compounds from glyceraldehyde-3P to pyruvate, together with the pathways around serine and glycine. This KEGG module is the most conserved one in the KEGG MODULE database and is found in almost all the completely sequenced genomes. The extensions are the pathways containing the reaction modules RM001, RM033, RM032, and RM002 for biosynthesis of branched-chain amino acids (left) and basic amino acids (bottom), and the pathways for biosynthesis of histidine and aromatic amino acids (top right). It is interesting to note that the so-called essential amino acids that cannot be synthesized in human and other organisms generally appear in these extensions. Furthermore, the bottom extension of basic amino acids appears to be most divergent containing multiple pathways for lysine biosynthesis and multiple gene sets for arginine biosynthesis.

## Modules complete in this genome
* Valine/isoleucine biosynthesis, pyruvate => valine / 2-oxobutanoate => isoleucine (M00019)
* Cysteine biosynthesis, serine => cysteine (M00021)
* Shikimate pathway, phosphoenolpyruvate + erythrose-4P => chorismate (M00022)
* Tryptophan biosynthesis, chorismate => tryptophan (M00023)
* Formaldehyde assimilation, ribulose monophosphate pathway (M00345)
* Citrate cycle, first carbon oxidation, oxaloacetate => 2-oxoglutarate (M00010)
* Glycolysis, core module involving three-carbon compounds (M00002)
* PRPP biosynthesis, ribose-5P => PRPP (M00005)
* Pentose phosphate pathway, non-oxidative phase, fructose-6P => ribose-5P (M00007)
* Methionine biosynthesis, aspartate => homoserine => methionine (M00017)
* Threonine biosynthesis, aspartate => homoserine => threonine (M00018)
* Isoleucine biosynthesis, threonine => 2-oxobutanoate => isoleucine (M00570)
* Pentose phosphate pathway, archaea, fructose-6P => ribose-5P (M00580)
* Leucine biosynthesis, 2-oxoisovalerate => 2-oxoisocaproate (M00432)
* Arginine biosynthesis, ornithine => arginine (M00844)
